beta-Alanine metabolism in Lacticaseibacillus paracasei subsp. paracasei
Subsystem of Lactobacillus paracasei subsp. paracasei CNCM I-4648 (Tjmoutinho/Lactobacillus), a genome-scale metabolic model of Lacticaseibacillus paracasei subsp. paracasei. It holds 3 reactions and 4 genes.
The model file names no subsystems; reactions are grouped by the subsystem or pathway that their identifiers have in BiGG, VMH, KEGG or MetaCyc, so a group may be only a fragment of its pathway.

1. N-Acetyl-beta-alanine amidohydrolase, EC 3.5.1.21
   H2O + N-Acetyl-beta-alanine ⇌ Acetate + beta-Alanine  (cytosol)
   Genes: 1256215_._3_._peg_._483 or 1256215_._3_._peg_._760

2. 3-aminopropanal:NAD+ oxidoreductase, EC 1.2.1.-, 1.2.1.19, 1.2.1.3
   NADH + 2 H+ + beta-Alanine ⇌ H2O + NAD + 3-Aminopropanal  (cytosol)
   Genes: 1256215_._3_._peg_._2158

3. beta-alanyl-CoA ammonia-lyase (acryloyl-CoA-forming), EC 4.3.1.6
   beta-Alanyl-CoA ⇌ NH3 + Acrylyl-CoA  (cytosol)
   Genes: 1256215_._3_._peg_._2452